One subsystem of GCF_001561955.1-checkpoint (canc1993/cheshire-gapfilling), a genome-scale metabolic model of an organism or community that the file does not name: 5 reactions and 4 genes.
The model file names no subsystems; reactions are grouped by the subsystem or pathway that their identifiers have in BiGG, VMH, KEGG or MetaCyc, so a group may be only a fragment of its pathway.

1. Isobutyryl-CoA mutase, EC 5.4.99.13
   Butanoyl-CoA <=> Isobutyryl-CoA  (cytosol)

2. 2-ketoglutarate ferredoxin oxidoreductase
   2-Oxoglutarate + Coenzyme A + Ferredoxin (oxidized form 4:2) => CO2 + H+ + Succinyl-CoA + Ferredoxin (reduced form 4:2)  (cytosol)
   Genes: WP_066048098.1

3. 3-oxoacid CoA-transferase (Succinyl-CoA: acetoacetate), EC 2.8.3.5
   Acetoacetate + Succinyl-CoA => Acetoacetyl-CoA + Succinate  (cytosol)
   Genes: WP_066047867.1

4. Pyruvate synthase
   Coenzyme A + Pyruvate + Ferredoxin (oxidized form 4:2) => Acetyl-CoA + CO2 + H+ + Ferredoxin (reduced form 4:2)  (cytosol)
   Genes: WP_066052016.1

5. Pyruvate,phosphate dikinase., EC 2.7.9.1
   ATP + Phosphate + Pyruvate => AMP + H+ + Phosphoenolpyruvate + Diphosphate  (cytosol)
   Genes: WP_066046991.1

Genes: WP_066047867.1, WP_066048098.1, WP_066052016.1, WP_066046991.1

Subsystem: Central Metabolism